AGORA2 Escherichia coli EC4100B: Folate metabolism
Organism: Escherichia coli EC4100B
29 reactions and 32 genes.

1. 4-amino-4-deoxychorismate synthase, EC 2.6.1.85
   chorismate + L-glutamine → 4-amino-4-deoxychorismate + L-glutamate  (cytosol)
   Genes: 945434.3.3124_21.peg or 945434.3.5016_22.peg
   MetaNetX MNXR30623

2. 4-aminobenzoate synthase, EC 4.1.3.38
   4-amino-4-deoxychorismate → 4-Aminobenzoate + H+ + Pyruvate  (cytosol)
   Genes: 945434.3.1726.peg
   MetaNetX MNXR467

3. dihydropteroate synthase, EC 2.5.1.15
   2-Amino-4-hydroxy-6-hydroxymethyl-7,8-dihydropteridine + 4-Aminobenzoate → Dihydropteroate + H2O  (cytosol)
   Genes: (WP_000764731.1 or ECOL_RS19560) or WP_000445231.1
   MetaNetX MNXR1587

4. dihydrofolate synthase, EC 6.3.2.12
   ATP + Dihydropteroate + L-glutamate → ADP + 7,8-Dihydrofolate + H+ + phosphate  (cytosol)
   Genes: 945434.3.2760_11_19.peg
   MetaNetX MNXR32670

5. dihydrofolate reductase, EC 1.5.1.3
   7,8-Dihydrofolate + NADP+ ⇌ Folate + NADPH  (cytosol)
   Genes: ECOL_RS01535 or (WP_000624375.1 or ECOL_RS13890)
   MetaNetX MNXR2269

6. Dihydrofolate Reductase, EC 1.5.1.3
   7,8-Dihydrofolate + H+ + NADPH ⇌ NADP+ + 5,6,7,8-Tetrahydrofolate  (cytosol)
   Genes: 945434.3.2021_12.peg
   Rhea 15012; KEGG R00939; MetaNetX MNXR97401

7. 5-Formyltetrahydrofolate:L-glutamate N-formiminotransferase
   5-formyltetrahydrofolate(2-) + L-glutamate ⇌ H+ + N-Formyl-L-glutamate + 5,6,7,8-Tetrahydrofolate  (cytosol)
   Genes: ECOL_RS09150 or WP_000004432.1

8. TetrahydrofolateL-glutamate gamma-ligase (ADP-forming), EC 6.3.2.17
   ATP + L-glutamate + 5,6,7,8-Tetrahydrofolate → ADP + H+ + phosphate + Tetrahydrofolyl-[Glu](2)  (cytosol)
   Genes: 945434.3.2760_11_19.peg
   MetaNetX MNXR82872

9. Glutamate formiminotransferase (EC 2.1.2.5) @ Glutamate formyltransferase
   5-Formiminotetrahydrofolate + L-glutamate ⇌ N-Formimidoyl-L-glutamate + H+ + 5,6,7,8-Tetrahydrofolate  (cytosol)
   Genes: WP_000004432.1 or ECOL_RS09150
   MetaNetX MNXR32839

10. Glycine Cleavage System, EC 2.1.2.10
   Glycine + NAD+ + 5,6,7,8-Tetrahydrofolate → CO2 + 5,10-Methylenetetrahydrofolate + NADH + Ammonium  (cytosol)
   Genes: WP_001028614.1 or ECOL_RS09805
   MetaNetX MNXR83036

11. methylenetetrahydrofolate reductase NADPH2, EC 1.5.1.20
   5-Methyltetrahydrofolate + NADP+ ⇌ 2 H+ + 5,10-Methylenetetrahydrofolate + NADPH  (cytosol)
   Genes: ECOL_RS17695 or WP_000007520.1
   MetaNetX MNXR3645

12. Methylenetetrahydrofolate Dehydrogenase (NADP), EC 1.5.1.5
   5,10-Methylenetetrahydrofolate + NADP+ ⇌ 5,10-Methenyltetrahydrofolate + NADPH  (cytosol)
   Genes: ECOL_RS17400 and ECOL_RS17400
   Rhea 22815; KEGG R01220; MetaNetX MNXR101749

13. aminomethyltransferase
   5-formyltetrahydrofolate(2-) + H+ ⇌ H2O + 5,10-Methenyltetrahydrofolate  (cytosol)
   Genes: ECOL_RS09805 or WP_001028614.1
   MetaNetX MNXR2272

14. Methenyltetrahydrofolate Cyclohydrolase, EC 3.5.4.9
   H2O + 5,10-Methenyltetrahydrofolate ⇌ 10-Formyltetrahydrofolate + H+  (cytosol)
   Genes: ECOL_RS17400 and ECOL_RS17400
   Rhea 23703; KEGG R01655; MetaNetX MNXR101748

15. Folylpolyglutamate Synthetase (10Fthf), EC 6.3.2.17
   10-Formyltetrahydrofolate + ATP + 4 L-glutamate → 10-formyltetrahydrofolate-[Glu](5) + ADP + 3 H2O + H+ + phosphate  (cytosol)
   Genes: ECOL_RS10535 and ECOL_RS10535
   MetaNetX MNXR81305

16. formyltetrahydrofolate deformylase, EC 3.5.1.10
   10-Formyltetrahydrofolate + H2O → Formate + H+ + 5,6,7,8-Tetrahydrofolate  (cytosol)
   Genes: WP_000555849.1 or ECOL_RS07745
   MetaNetX MNXR2317

17. rxn03005
   N2-Formyl-N1-(5-phospho-D-ribosyl)glycinamide + 2 H+ + 5,6,7,8-Tetrahydrofolate ⇌ N1-(5-Phospho-D-ribosyl)glycinamide + H2O + 5,10-Methenyltetrahydrofolate  (cytosol)
   Genes: WP_001028614.1 or ECOL_RS09805

18. dihydropteroate synthase, EC 2.5.1.15
   2-Amino-4-hydroxy-6-hydroxymethyl-7,8-dihydropteridine diphosphate + 4-Aminobenzoate → Dihydropteroate + Diphosphate  (cytosol)
   Genes: 945434.3.736.peg
   MetaNetX MNXR69004

19. alkaline phosphatase (Dihydroneopterin), EC 3.1.3.1
   7,8-dihydroneopterin 3-triphosphate(4-) + 3 H2O → Dihydroneopterin + 2 H+ + 3 phosphate  (cytosol)
   Genes: WP_001367728.1 or ECOL_RS18970
   MetaNetX MNXR603

20. dihydroneopterin aldolase, EC 4.1.2.25
   Dihydroneopterin → 2-Amino-4-hydroxy-6-hydroxymethyl-7,8-dihydropteridine + glycolaldehyde  (cytosol)
   Genes: 945434.3.608_7.peg
   MetaNetX MNXR1567

21. 2-amino-4-hydroxy-6-hydroxymethyldihydropteridine diphosphokinase, EC 2.7.6.3
   2-Amino-4-hydroxy-6-hydroxymethyl-7,8-dihydropteridine + ATP → 2-Amino-4-hydroxy-6-hydroxymethyl-7,8-dihydropteridine diphosphate + AMP + H+  (cytosol)
   Genes: 945434.3.1920.peg
   MetaNetX MNXR55638

22. Meso-diaminopimelate D-dehydrogenase, EC 1.4.1.16
   meso-2,6-Diaminoheptanedioate + H2O + NADP+ ⇌ H+ + L-2-Amino-6-oxopimelate + NADPH + Ammonium  (cytosol)
   Genes: 945434.3.152.peg
   MetaNetX MNXR93769

23. Dihydroneopterin triphosphate pyrophosphatase, EC 3.6.1.-
   7,8-dihydroneopterin 3-triphosphate(4-) + H2O → Dihydroneopterin monophosphate + H+ + Diphosphate  (cytosol)
   MetaNetX MNXR1717

24. Dihydroneopterin monophosphate dephosphorylase, EC 3.6.1.-
   Dihydroneopterin monophosphate + H2O → Dihydroneopterin + phosphate  (cytosol)
   MetaNetX MNXR1716

25. 5-Formethyltetrahydrofolate Cyclo-Ligase, EC 6.3.3.2
   5-formyltetrahydrofolate(2-) + ATP → ADP + 5,10-Methenyltetrahydrofolate + phosphate  (cytosol)
   Genes: WP_000192748.1 or ECOL_RS21715
   Rhea 10491; KEGG R02301; MetaNetX MNXR99668

26. GTP 7, 8-8, 9-Dihydrolase, EC 3.5.4.16
   GTP + H2O → Formamidopyrimidine nucleoside triphosphate  (cytosol)
   Genes: ECOL_RS11295 or (ECOL_RS16830 or WP_001065694.1)
   MetaNetX MNXR2834

27. Formamidopyrimidine Nucleoside Triphosphate 7, 8-8, 9-Dihydrolase, EC 3.5.4.16
   Formamidopyrimidine nucleoside triphosphate + H2O → 2,5-Diaminopyrimidine nucleoside triphosphate + Formate + H+  (cytosol)
   Genes: ECOL_RS11295 or (ECOL_RS16830 or WP_001065694.1)
   MetaNetX MNXR85297

28. GTP 7, 8-8, 9-Dihydrolase, EC 3.5.4.16
   2,5-Diaminopyrimidine nucleoside triphosphate → 2,5-Diamino-6-(5-triphosphoryl-3,4-trihydroxy-2-oxopentyl)- amino-4-oxopyrimidine  (cytosol)
   Genes: ECOL_RS11295 or (WP_001065694.1 or ECOL_RS16830)
   MetaNetX MNXR74388

29. 2-Amino-4-Hydroxy-6- (Erythro-1, 2, 3-Trihydroxypropyl) Dihydropteridine Triphosphate 7, 8-8, 9-Dihydrolase, EC 3.5.4.16
   7,8-dihydroneopterin 3-triphosphate(4-) + H2O → 2,5-Diamino-6-(5-triphosphoryl-3,4-trihydroxy-2-oxopentyl)- amino-4-oxopyrimidine  (cytosol)
   Genes: ECOL_RS11295 or (ECOL_RS16830 or WP_001065694.1)
   MetaNetX MNXR74304

Genes: ECOL_RS09150, WP_000004432.1, 945434.3.1726.peg, 945434.3.3124_21.peg, 945434.3.5016_22.peg, WP_001367728.1, ECOL_RS18970, 945434.3.152.peg, ECOL_RS01535, WP_000624375.1, ECOL_RS13890, 945434.3.2021_12.peg, 945434.3.2760_11_19.peg, 945434.3.608_7.peg, WP_000764731.1, ECOL_RS19560, WP_000445231.1, 945434.3.736.peg, ECOL_RS09805, WP_001028614.1, ECOL_RS10535, WP_000192748.1, ECOL_RS21715, WP_000555849.1, ECOL_RS07745, 945434.3.1920.peg, ECOL_RS17695, WP_000007520.1, ECOL_RS17400, ECOL_RS11295, ECOL_RS16830, WP_001065694.1